Path2Models BMID000000142744: Fatty acid elongation
Organism: Mesotoga prima MesG1.Ag.4.2
1 reaction and 1 gene.
The model assigns no subsystems; reactions are grouped by the KEGG pathway of their KEGG reaction, so a group may be only a fragment of its pathway. Arrows are two-way because the pipeline did not curate directions.

- CoA + 3-oxohexanoyl-CoA <-> acetyl-CoA(4-) + butanoyl-CoA in the intracellular. butanoyl-CoA:acetyl-CoA C-butanoyltransferase (EC 2.3.1.155, 2.3.1.16, 2.3.1.9), encoded by THEBA_RS07100 [Theba_1404]. KEGG R01177.